Lactobacillus gasseri strain AL5 (Tjmoutinho/Lactobacillus): Glycine, serine and threonine metabolism
Organism: Lactobacillus gasseri
11 reactions and 13 genes.
The model file names no subsystems; reactions are grouped by the subsystem or pathway that their identifiers have in BiGG, VMH, KEGG or MetaCyc, so a group may be only a fragment of its pathway.

reaction | equation | compartment | EC | gene rule | PMID
rxn00337_c: ATP:L-aspartate 4-phosphotransferase | ATP + L-Aspartate <=> ADP + 4-Phospho-L-aspartate | cytosol | 2.7.2.4 | 1596__SBML_DOT2SBML_DOT__peg_._1026 | -
rxn01643_c: L-Aspartate-4-semialdehyde:NADP+ oxidoreductase (phosphorylating) | NADPH + H+ + 4-Phospho-L-aspartate => NADP + Phosphate + L-Aspartate4-semialdehyde | cytosol | 1.2.1.11 | 1596__SBML_DOT2SBML_DOT__peg_._1027 or 1596__SBML_DOT2SBML_DOT__peg_._1027 | -
rxn01301_c: L-Homoserine:NAD+ oxidoreductase | NAD + L-Homoserine <=> NADH + H+ + L-Aspartate4-semialdehyde | cytosol | 1.1.1.3 | 1596__SBML_DOT2SBML_DOT__peg_._1029 or 1596__SBML_DOT2SBML_DOT__peg_._1029 | -
rxn01302_c: L-Homoserine:NADP+ oxidoreductase | NADP + L-Homoserine <=> NADPH + H+ + L-Aspartate4-semialdehyde | cytosol | 1.1.1.3 | 1596__SBML_DOT2SBML_DOT__peg_._1029 or 1596__SBML_DOT2SBML_DOT__peg_._1029 | -
rxn01102_c: ATP:(R)-glycerate 3-phosphotransferase | ATP + Glycerate <=> ADP + H+ + 3-Phosphoglycerate | cytosol | 2.7.1.31 | 1596__SBML_DOT2SBML_DOT__peg_._470 or 1596__SBML_DOT2SBML_DOT__peg_._849 | -
rxn01300_c: ATP:L-homoserine O-phosphotransferase | ATP + L-Homoserine <=> ADP + H+ + O-Phospho-L-homoserine | cytosol | 2.7.1.39 | 1596__SBML_DOT2SBML_DOT__peg_._1030 | -
rxn01069_c: O-phospho-L-homoserine phosphate-lyase (adding water;L-threonine-forming) | H2O + O-Phospho-L-homoserine => Phosphate + L-Threonine | cytosol | 4.2.3.1, 4.2.99.2 | 1596__SBML_DOT2SBML_DOT__peg_._1028 | -
rxn12191_c: rxn12191 | NADP + Choline <=> NADPH + H+ + Betaine aldehyde | cytosol | 1.1.1.-, 1.1.1.1 | 1596__SBML_DOT2SBML_DOT__peg_._1199 or 1596__SBML_DOT2SBML_DOT__peg_._1713 or 1596__SBML_DOT2SBML_DOT__peg_._1859 or 1596__SBML_DOT2SBML_DOT__peg_._1947 or 1596__SBML_DOT2SBML_DOT__peg_._1948 | -
rxn10770_c: choline dehydrogenase | NAD + Choline <=> NADH + H+ + Betaine aldehyde | cytosol | 1.1.1.1 | 1596__SBML_DOT2SBML_DOT__peg_._1199 or 1596__SBML_DOT2SBML_DOT__peg_._1713 or 1596__SBML_DOT2SBML_DOT__peg_._1859 or 1596__SBML_DOT2SBML_DOT__peg_._1947 or 1596__SBML_DOT2SBML_DOT__peg_._1948 | -
rxn00270_c: S-Adenosyl-L-methionine:glycine N-methyltransferase | S-Adenosyl-homocysteine + H+ + Sarcosine => S-Adenosyl-L-methionine + Glycine | cytosol | 2.1.1.156, 2.1.1.162, 2.1.1.20 | - | -
rxn00692_c: 5,10-Methylenetetrahydrofolate:glycine hydroxymethyltransferase | H2O + Glycine + 5-10-Methylenetetrahydrofolate <=> L-Serine + Tetrahydrofolate | cytosol | 2.1.2.1 | 1596__SBML_DOT2SBML_DOT__peg_._377 | -

Genes: 1596__SBML_DOT2SBML_DOT__peg_._1026, 1596__SBML_DOT2SBML_DOT__peg_._470, 1596__SBML_DOT2SBML_DOT__peg_._849, 1596__SBML_DOT2SBML_DOT__peg_._377, 1596__SBML_DOT2SBML_DOT__peg_._1029, 1596__SBML_DOT2SBML_DOT__peg_._1027, 1596__SBML_DOT2SBML_DOT__peg_._1030, 1596__SBML_DOT2SBML_DOT__peg_._1199, 1596__SBML_DOT2SBML_DOT__peg_._1713, 1596__SBML_DOT2SBML_DOT__peg_._1859, 1596__SBML_DOT2SBML_DOT__peg_._1947, 1596__SBML_DOT2SBML_DOT__peg_._1948, 1596__SBML_DOT2SBML_DOT__peg_._1028